Glycerophospholipid metabolism in Ruminococcus bicirculans (ex Wegman et al. 2014)
Subsystem of 1160721.0 (lanl/friendlyNets), a genome-scale metabolic model of Ruminococcus bicirculans (ex Wegman et al. 2014). It holds 5 reactions and 2 genes.
The model file names no subsystems; reactions are grouped by the subsystem or pathway that their identifiers have in BiGG, VMH, KEGG or MetaCyc, so a group may be only a fragment of its pathway.

- Glycerophosphocholine + H2O -> Choline + H+ + Glycerol-3-phosphate in the cytosol. sn-Glycero-3-phosphocholine glycerophosphohydrolase (EC 3.1.4.2, 3.1.4.46), encoded by CCO04928.1.
- NADP + Glycerol-3-phosphate <-> NADPH + H+ + Glycerone-phosphate in the cytosol. sn-Glycerol-3-phosphate:NADP+ 2-oxidoreductase (EC 1.1.1.94), encoded by CCO05806.1.
- NAD + Glycerol-3-phosphate <-> NADH + H+ + Glycerone-phosphate in the cytosol. sn-Glycerol-3-phosphate:NAD+ 2-oxidoreductase (EC 1.1.1.8, 1.1.1.94), encoded by CCO05806.1.
- CMP + 2 H+ + Glycerol-3-phosphate -> H2O + CDPglycerol in the cytosol. CDPglycerol phosphoglycerohydrolase (EC 3.6.1.16), no gene assigned.
- H2O + Glycerophosphoethanolamine -> Aminoethanol + H+ + Glycerol-3-phosphate in the cytosol. sn-Glycero-3-phosphoethanolamine glycerophosphohydrolase (EC 3.1.4.2, 3.1.4.46), encoded by CCO04928.1.

Genes: CCO05806.1, CCO04928.1